Cardiolipin Biosynthesis CL(20:4(5Z,8Z,11Z,14Z)/20:2(11Z,14Z)/20:5(5Z,8Z,11Z,14Z,17Z)/22:6(4Z,7Z,10Z,13Z,16Z,19Z)) (SMP0330103)

Organism: Mus musculus
Category: Metabolite Pathway / Metabolic

Summary:
Cardiolipin (CL) is an important component of the inner mitochondrial membrane where it constitutes about 20% of the total lipid composition. It is essential for the optimal function of numerous enzymes that are involved in mitochondrial energy metabolism (Wikipedia). Cardiolipin biosynthesis occurs mainly in the mitochondria, but there also exists an alternative synthesis route for CDP-diacylglycerol that takes place in the endoplasmic reticulum. This second route may supplement this pathway. All membrane-localized enzymes are coloured dark green in the image. First, dihydroxyacetone phosphate (or glycerone phosphate) from glycolysis is used by the cytosolic enzyme glycerol-3-phosphate dehydrogenase [NAD(+)] to synthesize sn-glycerol 3-phosphate. Second, the mitochondrial outer membrane enzyme glycerol-3-phosphate acyltransferase esterifies an acyl-group to the sn-1 position of sn-glycerol 3-phosphate to form 1-acyl-sn-glycerol 3-phosphate (lysophosphatidic acid or LPA). Third, the enzyme 1-acyl-sn-glycerol-3-phosphate acyltransferase converts LPA into phosphatidic acid (PA or 1,2-diacyl-sn-glycerol 3-phosphate) by esterifying an acyl-group to the sn-2 position of the glycerol backbone. PA is then transferred to the inner mitochondrial membrane to continue cardiolipin synthesis. Fourth, magnesium-dependent phosphatidate cytidylyltransferase catalyzes the conversion of PA into CDP-diacylglycerol. Fifth, CDP-diacylglycerol--glycerol-3-phosphate 3-phosphatidyltransferase synthesizes phosphatidylglycerophosphate (PGP). Sixth, phosphatidylglycerophosphatase and protein-tyrosine phosphatase dephosphorylates PGP to form phosphatidylglycerol (PG). Last, cardiolipin synthase catalyzes the synthesis of cardiolipin by transferring a phosphatidyl group from a second CDP-diacylglycerol to PG. It requires a divalent metal cation cofactor.

References:
PMID 3027100, PMID 3755721, PMID 3015943, PMID 1721057, PMID 16682971, PMID 16141072